SRR9220542.asm1 (Gibbons-Lab/2021_microbiome_course_data): Membrane Lipid Metabolism
Organism: an organism or community that the file does not name
57 reactions and 23 genes.
The model file names no subsystems; reactions are grouped by the subsystem or pathway that their identifiers have in BiGG, VMH, KEGG or MetaCyc, so a group may be only a fragment of its pathway.

- Flavin adenine dinucleotide oxidized + Stearoyl-CoA (n-C18:0CoA) <-> Flavin adenine dinucleotide reduced + Trans-Octadec-2-enoyl-CoA in the cytosol. Acyl-CoA dehydrogenase (octadecanoyl-CoA), encoded by k141_251_80 or k141_26_72.
- Octadecenoyl-CoA (n-C18:1CoA) <-> Trans-Octadec-2-enoyl-CoA in the cytosol. 3-cis-2-trans-enoyl-CoA isomerase (EC 5.3.3.8), encoded by k141_103_78 or k141_23_6 or k141_26_75 or k141_73_91.
- (S)-3-Hydroxyoctadecanoyl-CoA <-> H2O + Trans-Octadec-2-enoyl-CoA in the cytosol. 3-hydroxyacyl-CoA dehydratase (3-hydroxyoctadecanoyl-CoA) (EC 4.2.1.134, 4.2.1.17), encoded by k141_103_157 or k141_103_78 or k141_23_6 or k141_26_75 or k141_73_91.
- Tetradecenoyl-CoA (n-C14:1CoA) <-> Trans-Tetradec-2-enoyl-CoA in the cytosol. 3-cis-2-trans-enoyl-CoA isomerase (EC 5.3.3.8), encoded by k141_103_78 or k141_23_6 or k141_26_75 or k141_73_91.
- Flavin adenine dinucleotide oxidized + Tetradecanoyl-CoA (n-C14:0CoA) <-> Flavin adenine dinucleotide reduced + Trans-Tetradec-2-enoyl-CoA in the cytosol. Acyl-CoA dehydrogenase (tetradecanoyl-CoA) (EC 1.3.3.6, 1.3.8.7, 1.3.8.8, 1.3.8.9, 1.3.99.-, 1.3.99.3), encoded by k141_251_80 or k141_26_72.
- (S)-3-Hydroxytetradecanoyl-CoA <-> H2O + Trans-Tetradec-2-enoyl-CoA in the cytosol. 3-hydroxyacyl-CoA dehydratase (3-hydroxytetradecanoyl-CoA) (EC 4.2.1.17, 4.2.1.74), encoded by k141_103_157 or k141_103_78 or k141_23_6 or k141_26_75 or k141_69_5 or k141_73_91.
- Hexadecenoyl-CoA (n-C16:1CoA) <-> Trans-Hexadec-2-enoyl-CoA in the cytosol. 3-cis-2-trans-enoyl-CoA isomerase (EC 5.3.3.8), encoded by k141_103_78 or k141_23_6 or k141_26_75 or k141_73_91.
- Flavin adenine dinucleotide oxidized + Palmitoyl-CoA (n-C16:0CoA) <-> Flavin adenine dinucleotide reduced + Trans-Hexadec-2-enoyl-CoA in the cytosol. Acyl-CoA dehydrogenase (hexadecanoyl-CoA) (EC 1.3.3.6, 1.3.8.7, 1.3.8.8, 1.3.8.9, 1.3.99.-, 1.3.99.3), encoded by k141_251_80 or k141_26_72.
- (S)-3-Hydroxyhexadecanoyl-CoA <-> H2O + Trans-Hexadec-2-enoyl-CoA in the cytosol. 3-hydroxyacyl-CoA dehydratase (3-hydroxyhexadecanoyl-CoA) (EC 4.2.1.17, 4.2.1.74), encoded by k141_103_157 or k141_103_78 or k141_23_6 or k141_26_75 or k141_69_5 or k141_73_91.
- 3-Oxododecanoyl-CoA + Coenzyme A -> Acetyl-CoA + Decanoyl-CoA (n-C10:0CoA) in the cytosol. 3-ketoacyl-CoA thiolase, encoded by k141_103_158 or k141_103_34 or k141_73_90.
- 2 Acetyl-CoA <-> Acetoacetyl-CoA + Coenzyme A in the cytosol. Acetyl-CoA C-acetyltransferase (EC 2.3.1.9), encoded by k141_103_158 or k141_103_34 or k141_278_29 or k141_73_90.
- Acetoacetyl-CoA + H+ + Nicotinamide adenine dinucleotide - reduced <-> (S)-3-Hydroxybutanoyl-CoA + Nicotinamide adenine dinucleotide in the cytosol. 3-hydroxyacyl-CoA dehydrogenase (acetoacetyl-CoA) (EC 1.1.1.35), encoded by k141_103_157 or k141_73_91 or k141_77_1.
- (S)-3-Hydroxybutanoyl-CoA <-> Crotonoyl-CoA + H2O in the cytosol. 3-hydroxyacyl-CoA dehydratase (3-hydroxybutanoyl-CoA) (EC 4.2.1.150, 4.2.1.17, 4.2.1.55), encoded by k141_103_157 or k141_103_78 or k141_23_6 or k141_26_75 or k141_73_91.
- Crotonoyl-CoA + Flavin adenine dinucleotide reduced -> Butanoyl-CoA + Flavin adenine dinucleotide oxidized in the cytosol. Acyl-CoA dehydrogenase (butanoyl-CoA), encoded by k141_207_1 or k141_54_3.
- Acetyl-CoA + Butanoyl-CoA <-> 3-Oxohexanoyl-CoA + Coenzyme A in the cytosol. Acetyl-CoA C-acyltransferase (butanoyl-CoA) (r) (EC 2.3.1.16, 2.3.1.9), encoded by k141_103_158 or k141_103_34 or k141_278_29 or k141_73_90.
- 3-Oxohexanoyl-CoA + Coenzyme A -> Acetyl-CoA + Butanoyl-CoA in the cytosol. 3-ketoacyl-CoA thiolase, encoded by k141_103_158 or k141_103_34 or k141_73_90.
- Acetyl-CoA + Hexanoyl-CoA (n-C6:0CoA) <-> 3-Oxooctanoyl-CoA + Coenzyme A in the cytosol. Acetyl-CoA C-acyltransferase (hexanoyl-CoA) (r) (EC 2.3.1.9), encoded by k141_103_158 or k141_103_34 or k141_278_29 or k141_73_90.
- 3-Oxooctanoyl-CoA + Coenzyme A -> Acetyl-CoA + Hexanoyl-CoA (n-C6:0CoA) in the cytosol. 3-ketoacyl-CoA thiolase, encoded by k141_103_158 or k141_103_34 or k141_73_90.
- Acetyl-CoA + Octanoyl-CoA (n-C8:0CoA) <-> 3-Oxodecanoyl-CoA + Coenzyme A in the cytosol. Acetyl-CoA C-acyltransferase (octanoyl-CoA) (r) (EC 2.3.1.16, 2.3.1.9), encoded by k141_103_158 or k141_103_34 or k141_278_29 or k141_73_90.
- 3-Oxodecanoyl-CoA + Coenzyme A -> Acetyl-CoA + Octanoyl-CoA (n-C8:0CoA) in the cytosol. 3-ketoacyl-CoA thiolase, encoded by k141_103_158 or k141_103_34 or k141_73_90.
- Acetyl-CoA + Decanoyl-CoA (n-C10:0CoA) <-> 3-Oxododecanoyl-CoA + Coenzyme A in the cytosol. Acetyl-CoA C-acyltransferase (decanoyl-CoA) (r) (EC 2.3.1.9), encoded by k141_103_158 or k141_103_34 or k141_278_29 or k141_73_90.
- 3-Oxododecanoyl-CoA + H+ + Nicotinamide adenine dinucleotide - reduced <-> (S)-3-Hydroxydodecanoyl-CoA + Nicotinamide adenine dinucleotide in the cytosol. 3-hydroxyacyl-CoA dehydrogenase (3-oxododecanoyl-CoA) (EC 1.1.1.211, 1.1.1.35), encoded by k141_103_157 or k141_73_91.
- (S)-3-Hydroxydodecanoyl-CoA <-> Trans-Dodec-2-enoyl-CoA + H2O in the cytosol. 3-hydroxyacyl-CoA dehydratase (3-hydroxydodecanoyl-CoA) (EC 4.2.1.17, 4.2.1.74), encoded by k141_103_157 or k141_103_78 or k141_23_6 or k141_26_75 or k141_73_91.
- Dodecanoyl-CoA (n-C12:0CoA) + Flavin adenine dinucleotide oxidized <-> Trans-Dodec-2-enoyl-CoA + Flavin adenine dinucleotide reduced in the cytosol. Acyl-CoA dehydrogenase (dodecanoyl-CoA) (EC 1.3.3.6, 1.3.8.7, 1.3.8.8, 1.3.99.-, 1.3.99.3), encoded by k141_251_80 or k141_26_72.
- (S)-3-Hydroxydodecanoyl-CoA + Nicotinamide adenine dinucleotide -> 3-Oxododecanoyl-CoA + H+ + Nicotinamide adenine dinucleotide - reduced in the cytosol. 3-hydroxyacyl-CoA dehydrogenase (3-oxododecanoyl-CoA) (EC 1.1.1.211, 1.1.1.35), encoded by k141_103_157 or k141_73_91.
- Acetyl-CoA + Dodecanoyl-CoA (n-C12:0CoA) <-> 3-Oxotetradecanoyl-CoA + Coenzyme A in the cytosol. Acetyl-CoA C-acyltransferase (dodecanoyl-CoA) (r) (EC 2.3.1.16, 2.3.1.9), encoded by k141_103_158 or k141_103_34 or k141_278_29 or k141_73_90.
- 3-Oxotetradecanoyl-CoA + Coenzyme A -> Acetyl-CoA + Dodecanoyl-CoA (n-C12:0CoA) in the cytosol. 3-ketoacyl-CoA thiolase, encoded by k141_103_158 or k141_103_34 or k141_73_90.
- Acetyl-CoA + Tetradecanoyl-CoA (n-C14:0CoA) <-> 3-Oxohexadecanoyl-CoA + Coenzyme A in the cytosol. Acetyl-CoA C-acyltransferase (tetradecanoyl-CoA) (r) (EC 2.3.1.155, 2.3.1.16, 2.3.1.9), encoded by k141_103_158 or k141_103_34 or k141_278_29 or k141_73_90.
- 3-Oxohexadecanoyl-CoA + Coenzyme A -> Acetyl-CoA + Tetradecanoyl-CoA (n-C14:0CoA) in the cytosol. 3-ketoacyl-CoA thiolase, encoded by k141_103_158 or k141_103_34 or k141_73_90.
- 3-Oxooctadecanoyl-CoA + Coenzyme A <-> Acetyl-CoA + Palmitoyl-CoA (n-C16:0CoA) in the cytosol. Acetyl-CoA acyltransferase (hexadecanoyl-CoA), (r), encoded by k141_103_158 or k141_103_34 or k141_278_29 or k141_73_90.
- Acetyl-CoA + ATP + Bicarbonate -> ADP + H+ + Malonyl CoA + Phosphate in the cytosol. Acetyl-CoA carboxylase (EC 6.4.1.2), encoded by k141_103_131 or k141_227_19 or k141_227_20 or k141_30_51 or (k141_103_131 and k141_227_19) or (k141_227_19 and k141_227_20) or (k141_227_19 and k141_30_51) or (k141_103_131 and k141_227_19 and k141_227_20 and k141_30_51).
- Acyl carrier protein + Malonyl CoA <-> Coenzyme A + Malonyl-[acyl-carrier protein] in the cytosol. Malonyl-CoA-ACP transacylase (EC 2.3.1.-, 2.3.1.0, 2.3.1.39, 2.3.1.85, 2.3.1.86), encoded by k141_100_52 or k141_14_36 or (k141_100_50 and k141_100_52).
- Acetyl-CoA + Oxalate <-> Acetate + Oxalyl-CoA in the cytosol. Acetyl-CoA:oxalate CoA-transferase, encoded by k141_115_5.
- Acetyl-CoA + Propanoyl-CoA <-> 3-Ocopentanoyl-CoA + Coenzyme A in the cytosol. Acetyl-CoA C-acyltransferase (3-oxovaleryl-CoA), encoded by k141_103_34 or k141_278_29 or k141_73_90.
- 3-Ocopentanoyl-CoA + H+ + Nicotinamide adenine dinucleotide - reduced <-> 3-Hydroxypentoyl-CoA + Nicotinamide adenine dinucleotide in the cytosol. 3-hydroxyacyl-CoA dehydrogenase (3-hydroxyacyl-CoA dehydrogenase (3-oxovaleryl-CoA)), encoded by k141_73_91.
- 3-Hydroxypentoyl-CoA <-> H2O + Pent-2-enoyl-CoA in the cytosol. 3-hydroxyacyl-CoA dehydratase (3-hydroxypentanoyl-CoA), encoded by k141_103_78 or k141_23_6 or k141_26_75 or k141_73_91.
- 3-Oxohexadecanoyl-CoA + H+ + Nicotinamide adenine dinucleotide - reduced <-> (S)-3-Hydroxyhexadecanoyl-CoA + Nicotinamide adenine dinucleotide in the cytosol. 3-hydroxyacyl-CoA dehydrogenase (3-oxohexadecanoyl-CoA) (EC 1.1.1.211, 1.1.1.35), encoded by k141_103_157 or k141_73_91.
- (S)-3-Hydroxyhexadecanoyl-CoA + Nicotinamide adenine dinucleotide -> 3-Oxohexadecanoyl-CoA + H+ + Nicotinamide adenine dinucleotide - reduced in the cytosol. 3-hydroxyacyl-CoA dehydrogenase (3-oxohexadecanoyl-CoA) (EC 1.1.1.211, 1.1.1.35), encoded by k141_103_157 or k141_73_91.
- 3-Oxotetradecanoyl-CoA + H+ + Nicotinamide adenine dinucleotide - reduced <-> (S)-3-Hydroxytetradecanoyl-CoA + Nicotinamide adenine dinucleotide in the cytosol. 3-hydroxyacyl-CoA dehydrogenase (3-oxotetradecanoyl-CoA) (EC 1.1.1.211, 1.1.1.35), encoded by k141_103_157 or k141_73_91.
- (S)-3-Hydroxytetradecanoyl-CoA + Nicotinamide adenine dinucleotide -> 3-Oxotetradecanoyl-CoA + H+ + Nicotinamide adenine dinucleotide - reduced in the cytosol. 3-hydroxyacyl-CoA dehydrogenase (3-oxotetradecanoyl-CoA) (EC 1.1.1.211, 1.1.1.35), encoded by k141_103_157 or k141_73_91.
- Flavin adenine dinucleotide oxidized + Octanoyl-CoA (n-C8:0CoA) <-> Flavin adenine dinucleotide reduced + Trans-Oct-2-enoyl-CoA in the cytosol. Acyl-CoA dehydrogenase (octanoyl-CoA) (EC 1.3.3.6, 1.3.8.7, 1.3.8.8, 1.3.99.-, 1.3.99.3), encoded by k141_251_80 or k141_26_72.
- (S)-3-Hydroxyoctanoyl-CoA <-> H2O + Trans-Oct-2-enoyl-CoA in the cytosol. 3-hydroxyacyl-CoA dehydratase (3-hydroxyoctanoyl-CoA) (EC 4.2.1.17, 4.2.1.74), encoded by k141_103_157 or k141_103_78 or k141_23_6 or k141_26_75 or k141_69_5 or k141_73_91.
- 3-Oxodecanoyl-CoA + H+ + Nicotinamide adenine dinucleotide - reduced <-> (S)-3-Hydroxydecanoyl-CoA + Nicotinamide adenine dinucleotide in the cytosol. 3-hydroxyacyl-CoA dehydrogenase (3-oxodecanoyl-CoA) (EC 1.1.1.211, 1.1.1.35), encoded by k141_103_157 or k141_73_91.
- (S)-3-Hydroxydecanoyl-CoA <-> Trans-Dec-2-enoyl-CoA + H2O in the cytosol. 3-hydroxyacyl-CoA dehydratase (3-hydroxydecanoyl-CoA) (EC 4.2.1.17, 4.2.1.74), encoded by k141_103_157 or k141_103_78 or k141_23_6 or k141_26_75 or k141_69_5 or k141_73_91.
- Decanoyl-CoA (n-C10:0CoA) + Flavin adenine dinucleotide oxidized <-> Trans-Dec-2-enoyl-CoA + Flavin adenine dinucleotide reduced in the cytosol. Acyl-CoA dehydrogenase (decanoyl-CoA) (EC 1.3.99.3), encoded by k141_251_80 or k141_26_72.
- (S)-3-Hydroxydecanoyl-CoA + Nicotinamide adenine dinucleotide -> 3-Oxodecanoyl-CoA + H+ + Nicotinamide adenine dinucleotide - reduced in the cytosol. 3-hydroxyacyl-CoA dehydrogenase (3-oxodecanoyl-CoA) (EC 1.1.1.211, 1.1.1.35), encoded by k141_103_157 or k141_73_91.
- Flavin adenine dinucleotide oxidized + Hexanoyl-CoA (n-C6:0CoA) <-> Flavin adenine dinucleotide reduced + Trans-Hex-2-enoyl-CoA in the cytosol. Acyl-CoA dehydrogenase (hexanoyl-CoA) (EC 1.3.99.3), encoded by k141_251_80 or k141_26_72.
- (S)-3-Hydroxyhexanoyl-CoA <-> H2O + Trans-Hex-2-enoyl-CoA in the cytosol. 3-hydroxyacyl-CoA dehydratase (3-hydroxyhexanoyl-CoA) (EC 4.2.1.17, 4.2.1.74), encoded by k141_103_157 or k141_103_78 or k141_23_6 or k141_26_75 or k141_69_5 or k141_73_91.
- 3-Oxooctanoyl-CoA + H+ + Nicotinamide adenine dinucleotide - reduced <-> (S)-3-Hydroxyoctanoyl-CoA + Nicotinamide adenine dinucleotide in the cytosol. 3-hydroxyacyl-CoA dehydrogenase (3-oxooctanoyl-CoA) (EC 1.1.1.211, 1.1.1.35), encoded by k141_103_157 or k141_73_91.
- (S)-3-Hydroxyoctanoyl-CoA + Nicotinamide adenine dinucleotide -> 3-Oxooctanoyl-CoA + H+ + Nicotinamide adenine dinucleotide - reduced in the cytosol. 3-hydroxyacyl-CoA dehydrogenase (3-oxooctanoyl-CoA) (EC 1.1.1.211, 1.1.1.35), encoded by k141_103_157 or k141_73_91.
- Butanoyl-CoA + Flavin adenine dinucleotide oxidized -> Crotonoyl-CoA + Flavin adenine dinucleotide reduced in the cytosol. Acyl-CoA dehydrogenase (butanoyl-CoA) (EC 1.3.3.6, 1.3.8.1, 1.3.8.7, 1.3.99.-, 1.3.99.3), encoded by k141_251_80 or k141_26_72.
- 3-Oxohexanoyl-CoA + H+ + Nicotinamide adenine dinucleotide - reduced <-> (S)-3-Hydroxyhexanoyl-CoA + Nicotinamide adenine dinucleotide in the cytosol. 3-hydroxyacyl-CoA dehydrogenase (3-oxohexanoyl-CoA) (EC 1.1.1.211, 1.1.1.35), encoded by k141_103_157 or k141_73_91.
- (S)-3-Hydroxyhexanoyl-CoA + Nicotinamide adenine dinucleotide -> 3-Oxohexanoyl-CoA + H+ + Nicotinamide adenine dinucleotide - reduced in the cytosol. 3-hydroxyacyl-CoA dehydrogenase (3-oxohexanoyl-CoA) (EC 1.1.1.211, 1.1.1.35), encoded by k141_103_157 or k141_73_91.
- (S)-3-Hydroxybutanoyl-CoA + Nicotinamide adenine dinucleotide -> Acetoacetyl-CoA + H+ + Nicotinamide adenine dinucleotide - reduced in the cytosol. 3-hydroxyacyl-CoA dehydrogenase (acetoacetyl-CoA) (EC 1.1.1.35), encoded by k141_103_157 or k141_73_91.
- Acetoacetyl-CoA + Coenzyme A -> 2 Acetyl-CoA in the cytosol. 3-ketoacyl-CoA thiolase (EC 2.3.1.9), encoded by k141_103_158 or k141_103_34 or k141_73_90.
- 3-Oxooctadecanoyl-CoA + H+ + Nicotinamide adenine dinucleotide - reduced <-> (S)-3-Hydroxyoctadecanoyl-CoA + Nicotinamide adenine dinucleotide in the cytosol. 3-hydroxyacyl-CoA dehydrogenase (3-oxooctadecanoyl-CoA), peroxisomal (EC 1.1.1.35), encoded by k141_103_157 or k141_73_91.
- (S)-3-Hydroxyoctadecanoyl-CoA + Nicotinamide adenine dinucleotide -> 3-Oxooctadecanoyl-CoA + H+ + Nicotinamide adenine dinucleotide - reduced in the cytosol. 3-hydroxyacyl-CoA dehydrogenase (3-oxooctadecanoyl-CoA) (EC 1.1.1.35), encoded by k141_103_157 or k141_26_75 or k141_73_91.

Genes: k141_103_158, k141_103_34, k141_73_90, k141_278_29, k141_103_131, k141_227_19, k141_227_20, k141_30_51, k141_251_80, k141_26_72, k141_207_1, k141_54_3, k141_115_5, k141_103_78, k141_23_6, k141_26_75, k141_73_91, k141_103_157, k141_69_5, k141_77_1, k141_100_52, k141_14_36, k141_100_50